One subsystem of GCA_900537995.1 (dienerlab/2026_strain_course), a genome-scale metabolic model of an organism or community that the file does not name: 5 reactions and 2 genes.

- CO2 + NH3 + ATP ⇌ 2 H+ + ADP + Carbamoylphosphate in the cytosol. ATP:carbamate phosphotransferase (EC 2.7.2.2), encoded by LR027880_1_811.
- ATP + Carbamate ⇌ ADP + Carbamoylphosphate in the cytosol. ATP:carbamate phosphotransferase (EC 2.7.2.2), encoded by LR027880_1_811.
- Carbamoylphosphate + Ornithine → Phosphate + H+ + Citrulline in the cytosol. Carbamoyl-phosphate:L-ornithine carbamoyltransferase (EC 2.1.3.3), encoded by LR027880_1_3782.
- H2O + L-Arginine → NH3 + Citrulline in the cytosol. L-Arginine iminohydrolase (EC 3.5.3.6), no gene assigned.
- 2 H+ + Carbamate ⇌ CO2 + NH3 in the cytosol. carbamate hydro-lyase (EC 3.5.1.110, 4.2.1.104), no gene assigned.

Genes: LR027880_1_811, LR027880_1_3782

Subsystem: ARGDEGRAD-PWY2